# Metabolic pathways - Paenibacillus xylanexedens (part 7 of 7)
KEGG pathway pxl01100
Organism: Paenibacillus xylanexedens (Prokaryotes > Bacteria > Bacilli > Paenibacillus)
Derived from the reference map by orthology, which does not show that the pathway is active here.

Further reactions:
* Phosphatidylglycerophosphate <=> Phosphatidylglycerol. Phosphatidylglycerophosphate + H2O <=> Phosphatidylglycerol + Orthophosphate (R02029, EC 3.1.3.27). Catalysed by phosphatidylglycerophosphatase: BS614_25060.
* Cardiolipin <=> Phosphatidylglycerol. 2 Phosphatidylglycerol <=> Cardiolipin + Glycerol (R07390, EC 2.7.8.-). Catalysed by cardiolipin synthase A/B: BS614_10425, BS614_19365, BS614_30690.
* D-Glucose 6-phosphate <=> D-Glucose. ATP + D-Glucose <=> ADP + D-Glucose 6-phosphate (R00299, EC 2.7.1.2). Catalysed by glucokinase: BS614_03885.
* D-Glucose 6-phosphate <=> D-Fructose 6-phosphate (R00771, EC 5.3.1.9). Catalysed by glucose-6-phosphate isomerase: BS614_11080.
* Lactosylceramide <=> Glucosylceramide. Lactosylceramide + H2O <=> Glucosylceramide + D-Galactose (R03355, EC 3.2.1.23). Catalysed by beta-galactosidase: BS614_08710, BS614_10605, BS614_14730, BS614_28750.
* Glutathione <=> Cys-Gly. Glutathione + H2O <=> Cys-Gly + L-Glutamate (R00494, EC 3.4.19.13). Catalysed by gamma-glutamyltranspeptidase / glutathione hydrolase: BS614_06235, BS614_20770.
* Glutathione <=> (5-L-Glutamyl)-L-amino acid. Glutathione + L-Amino acid <=> Cys-Gly + (5-L-Glutamyl)-L-amino acid (R01262, EC 2.3.2.2). Catalysed by gamma-glutamyltranspeptidase / glutathione hydrolase: BS614_06235, BS614_20770.
* R-S-Glutathione <=> R-S-Cysteinylglycine. R-S-Glutathione + H2O <=> R-S-Cysteinylglycine + L-Glutamate (R03916, EC 2.3.2.2). Catalysed by gamma-glutamyltranspeptidase / glutathione hydrolase: BS614_06235, BS614_20770.
* Glutathione disulfide <=> Glutathione. 2 Glutathione + NADP+ <=> Glutathione disulfide + NADPH + H+ (R00115, EC 1.8.1.7). Catalysed by glutathione reductase (NADPH): BS614_17135.
* Glutathione disulfide <=> Glutathione. Hydrogen peroxide + 2 Glutathione <=> Glutathione disulfide + 2 H2O (R00274, EC 1.11.1.9). Catalysed by glutathione peroxidase: BS614_00645, BS614_10945, BS614_16130, BS614_16350.
* L-Fucose <=> L-Fuculose (R03163, EC 5.3.1.25, 5.3.1.3). Catalysed by L-fucose/D-arabinose isomerase: BS614_20630.
* L-Fuculose 1-phosphate <=> Glycerone phosphate. L-Fuculose 1-phosphate <=> Glycerone phosphate + (S)-Lactaldehyde (R02262, EC 4.1.2.17). Catalysed by L-fuculose-phosphate aldolase: BS614_20620.
* L-Fucono-1,5-lactone <=> L-Fuconate. L-Fucono-1,5-lactone + H2O <=> L-Fuconate (R10689, EC 3.1.1.120). Catalysed by L-fucono-1,5-lactonase: BS614_17325.
* 4-Hydroxy-2-oxoglutarate <=> Glyoxylate. 4-Hydroxy-2-oxoglutarate <=> Pyruvate + Glyoxylate (R00470, EC 4.1.3.42). Catalysed by 2-dehydro-3-deoxyphosphogluconate aldolase / (4S)-4-hydroxy-2-oxoglutarate aldolase: BS614_26875, BS614_29295.
* L-Asparagine <=> L-Aspartate. L-Asparagine + H2O <=> L-Aspartate + Ammonia (R00485, EC 3.5.1.1). Catalysed by L-asparaginase: BS614_13940.
* L-Asparagine <=> L-Aspartate. ATP + L-Aspartate + L-Glutamine + H2O <=> AMP + Diphosphate + L-Asparagine + L-Glutamate (R00578, EC 6.3.5.4). Catalysed by asparagine synthase (glutamine-hydrolysing): BS614_13155, BS614_26190, BS614_27525.
* ITP <=> IMP. ITP + H2O <=> IMP + Diphosphate (R00720, EC 3.6.1.66). Catalysed by XTP/dITP diphosphohydrolase: BS614_27560.
* ITP <=> IDP. ATP + IDP <=> ADP + ITP (R00722, EC 2.7.4.6). Catalysed by nucleoside-diphosphate kinase: BS614_22550.
* Ethanol <=> Acetaldehyde. Ethanol + NADP+ <=> Acetaldehyde + NADPH + H+ (R00746, EC 1.1.1.2). Catalysed by alcohol dehydrogenase (NADP+): BS614_18305.
* Ethanol <=> Acetaldehyde. Ethanol + NAD+ <=> Acetaldehyde + NADH + H+ (R00754, EC 1.1.1.1). Catalysed by S-(hydroxymethyl)glutathione dehydrogenase / alcohol dehydrogenase: BS614_13780; acetaldehyde dehydrogenase / alcohol dehydrogenase: BS614_23275.
* D-Sorbitol <=> D-Fructose. D-Sorbitol + NAD+ <=> D-Fructose + NADH + H+ (R00875, EC 1.1.1.14). Catalysed by L-iditol 2-dehydrogenase: BS614_20430, BS614_21625.
* D-Ribose <=> D-Ribose 5-phosphate. ATP + D-Ribose <=> ADP + D-Ribose 5-phosphate (R01051, EC 2.7.1.15). Catalysed by ribokinase: BS614_03530, BS614_18465.
* ADP-ribose <=> D-Ribose 5-phosphate. ADP-ribose + H2O <=> AMP + D-Ribose 5-phosphate (R01054, EC 3.6.1.13, 3.6.1.-). Catalysed by ADP-ribose diphosphatase: BS614_22920.
* Butanal <=> Butanoyl-CoA. Butanal + CoA + NAD+ <=> Butanoyl-CoA + NADH + H+ (R01172, EC 1.2.1.10). Catalysed by acetaldehyde dehydrogenase / alcohol dehydrogenase: BS614_23275.
* O-Acetyl-L-homoserine <=> L-Homocysteine. O-Acetyl-L-homoserine + Hydrogen sulfide <=> L-Homocysteine + Acetate (R01287, EC 2.5.1.49). Catalysed by O-acetylhomoserine (thiol)-lyase: BS614_29365.
* 2-Oxosuccinamate <=> Oxaloacetate. 2-Oxosuccinamate + H2O <=> Oxaloacetate + Ammonia (R00348, EC 3.5.1.3). Catalysed by omega-amidase: BS614_22245.
* 5-Methylcytosine <=> Thymine. 5-Methylcytosine + H2O <=> Thymine + Ammonia (R01411, EC 3.5.4.1). Catalysed by cytosine/creatinine deaminase: BS614_16505, BS614_19005, BS614_19785.
* 1,4-beta-D-Xylan <=> D-Xylose. D-Xylose + 1,4-beta-D-Xylan <=> 1,4-beta-D-Xylan + H2O (R01433, EC 3.2.1.37). Catalysed by xylan 1,4-beta-xylosidase: BS614_07895, BS614_09850, BS614_19580, BS614_26460; xylan 1,4-beta-xylosidase: BS614_20440.
* D-Xylose <=> D-Xylonolactone. D-Xylose + NAD+ <=> D-Xylonolactone + NADH + H+ (R01429, EC 1.1.1.121, 1.1.1.175). Catalysed by D-xylose 1-dehydrogenase (NADP+, D-xylono-1,5-lactone-forming): BS614_15630, BS614_29785.
* D-Xylonate <=> 2-Dehydro-3-deoxy-D-xylonate. D-Xylonate <=> 2-Dehydro-3-deoxy-D-xylonate + H2O (R02429, EC 4.2.1.82). Catalysed by xylonate dehydratase: BS614_19575.
* 2-Dehydro-3-deoxy-D-xylonate <=> 2,5-Dioxopentanoate. 2-Dehydro-3-deoxy-D-xylonate <=> 2,5-Dioxopentanoate + H2O (R09186, EC 4.2.1.141). Catalysed by 2-dehydro-3-deoxy-D-arabinonate dehydratase: BS614_19565.
* D-Xylose <=> D-Xylonolactone. D-Xylose + NADP+ <=> D-Xylonolactone + NADPH + H+ (R01430, EC 1.1.1.179). Catalysed by D-xylose 1-dehydrogenase (NADP+, D-xylono-1,5-lactone-forming): BS614_15630, BS614_29785.
* D-Xylose <=> D-Xylulose (R01432, EC 5.3.1.5). Catalysed by xylose isomerase: BS614_29325.
* Cob(I)alamin <=> Cobamide coenzyme. ATP + Cob(I)alamin <=> Triphosphate + Cobamide coenzyme (R01492, EC 2.5.1.17). Catalysed by cob(I)alamin adenosyltransferase: BS614_12855.
* Deoxycytidine <=> dCMP. dCMP + H2O <=> Deoxycytidine + Orthophosphate (R01664, EC 3.1.3.5, 3.1.3.-). Catalysed by 5'-nucleotidase: BS614_02655; pyrimidine 5'-nucleotidase: BS614_10955; 5'-nucleotidase / UDP-sugar diphosphatase: BS614_09975.
* Deoxycytidine <=> dCMP. ATP + Deoxycytidine <=> ADP + dCMP (R01666, EC 2.7.1.74). Catalysed by deoxyadenosine/deoxycytidine kinase: BS614_08245.
* Pyridoxal <=> Pyridoxamine. Pyridoxamine + H2O + Oxygen <=> Pyridoxal + Ammonia + Hydrogen peroxide (R01710, EC 1.4.3.5). Catalysed by pyridoxamine 5'-phosphate oxidase: BS614_11945.
* Pyridoxal <=> Pyridoxine. Pyridoxine + Oxygen <=> Pyridoxal + Hydrogen peroxide (R01711, EC 1.4.3.5). Catalysed by pyridoxamine 5'-phosphate oxidase: BS614_11945.
* (R)-S-Lactoylglutathione <=> (R)-Lactate. (R)-S-Lactoylglutathione + H2O <=> Glutathione + (R)-Lactate (R01736, EC 3.1.2.6). Catalysed by hydroxyacylglutathione hydrolase: BS614_29065.
* O-Acetyl-L-homoserine <=> L-Homoserine. Acetyl-CoA + L-Homoserine <=> CoA + O-Acetyl-L-homoserine (R01776, EC 2.3.1.31). Catalysed by homoserine O-acetyltransferase/O-succinyltransferase: BS614_18925, BS614_19945; homoserine O-succinyltransferase/O-acetyltransferase: BS614_12900.
* O-Acetyl-L-homoserine <=> L-Homocysteine. O-Acetyl-L-homoserine + Thiosulfate + Thioredoxin + H+ <=> L-Homocysteine + Sulfite + Thioredoxin disulfide + Acetate (R02026). Catalysed by cystathionine gamma-synthase: BS614_12905; O-acetylhomoserine (thiol)-lyase: BS614_29365.
* Imidazole-4-acetaldehyde <=> Imidazole-4-acetate. Imidazole-4-acetaldehyde + NAD+ + H2O <=> Imidazole-4-acetate + NADH + H+ (R04065, EC 1.2.1.3). Catalysed by aldehyde dehydrogenase (NAD+): BS614_15550, BS614_20450, BS614_21400.
* D-Mannitol 1-phosphate <=> D-Fructose 6-phosphate. D-Mannitol 1-phosphate + NAD+ <=> D-Fructose 6-phosphate + NADH + H+ (R00758, EC 1.1.1.17). Catalysed by mannitol-1-phosphate 5-dehydrogenase: BS614_25425, BS614_26750.
* (S)-Lactaldehyde <=> Methylglyoxal. (S)-Lactaldehyde + NADP+ <=> Methylglyoxal + NADPH + H+ (R02260, EC 1.1.1.283). Catalysed by methylglyoxal/glyoxal reductase: BS614_01890, BS614_05635, BS614_13910, BS614_19100.
* (S)-Lactaldehyde <=> Methylglyoxal. (S)-Lactaldehyde + NAD+ <=> Methylglyoxal + NADH + H+ (R10715, EC 1.1.1.6). Catalysed by glycerol dehydrogenase: gldA.
* Nicotinamide-beta-riboside <=> Nicotinamide. Nicotinamide-beta-riboside + Orthophosphate <=> Nicotinamide + alpha-D-Ribose 1-phosphate (R02294, EC 2.4.2.1). Catalysed by purine-nucleoside phosphorylase: BS614_10575, BS614_22890, BS614_26400; purine-nucleoside phosphorylase: BS614_20540.
* Nicotinamide-beta-riboside <=> Nicotinamide D-ribonucleotide. Nicotinamide D-ribonucleotide + H2O <=> Nicotinamide-beta-riboside + Orthophosphate (R02323, EC 3.1.3.5). Catalysed by 5'-nucleotidase: BS614_02655; 5'-nucleotidase / UDP-sugar diphosphatase: BS614_09975.
* Nicotinamide D-ribonucleotide <=> NAD+. ATP + Nicotinamide D-ribonucleotide <=> Diphosphate + NAD+ (R00137, EC 2.7.7.18). Catalysed by nicotinate-nucleotide adenylyltransferase: BS614_25040.
* L-Rhamnose <=> L-Rhamnulose (R02437, EC 5.3.1.14). Catalysed by L-rhamnose isomerase: BS614_17290.
* L-Rhamnulose <=> L-Rhamnulose 1-phosphate. ATP + L-Rhamnulose <=> ADP + L-Rhamnulose 1-phosphate (R03014, EC 2.7.1.5). Catalysed by rhamnulokinase: BS614_16325, BS614_20625.
* L-Rhamnulose 1-phosphate <=> Glycerone phosphate. L-Rhamnulose 1-phosphate <=> Glycerone phosphate + (S)-Lactaldehyde (R02263, EC 4.1.2.19). Catalysed by rhamnulose-1-phosphate aldolase: BS614_10645.
* Deoxycytidine <=> Deoxyuridine. Deoxycytidine + H2O <=> Deoxyuridine + Ammonia (R02485, EC 3.5.4.5). Catalysed by cytidine deaminase: BS614_13920, BS614_24730.
* Deoxyuridine <=> dUMP. ATP + Deoxyuridine <=> ADP + dUMP (R02099, EC 2.7.1.21). Catalysed by thymidine kinase: BS614_22970.
* Deoxyuridine <=> dUMP. dUMP + H2O <=> Deoxyuridine + Orthophosphate (R02102, EC 3.1.3.5, 3.1.3.-). Catalysed by 5'-nucleotidase: BS614_02655; pyrimidine 5'-nucleotidase: BS614_10955; 5'-nucleotidase / UDP-sugar diphosphatase: BS614_09975.
* Deoxyuridine <=> Uracil. Deoxyuridine + Orthophosphate <=> Uracil + 2-Deoxy-D-ribose 1-phosphate (R02484, EC 2.4.2.2, 2.4.2.3, 2.4.2.1). Catalysed by pyrimidine-nucleoside phosphorylase: deoA; uridine phosphorylase: BS614_05765; purine-nucleoside phosphorylase: BS614_10575, BS614_22890, BS614_26400; purine-nucleoside phosphorylase: BS614_20540.
* (R)-S-Lactoylglutathione <=> Methylglyoxal. (R)-S-Lactoylglutathione <=> Glutathione + Methylglyoxal (R02530, EC 4.4.1.5). Catalysed by lactoylglutathione lyase: BS614_05840, BS614_12250, BS614_25705.
* Mannitol <=> D-Mannitol 1-phosphate. Protein N(pi)-phospho-L-histidine + Mannitol <=> Protein histidine + D-Mannitol 1-phosphate (R02704, EC 2.7.1.197). Catalysed by mannitol PTS system EIIA component: BS614_26755; mannitol PTS system EIICBA or EIICB component: BS614_26765.
* beta-D-Fructose 6-phosphate <=> alpha-D-Glucose 6-phosphate. alpha-D-Glucose 6-phosphate <=> beta-D-Fructose 6-phosphate (R02740, EC 5.3.1.9). Catalysed by glucose-6-phosphate isomerase: BS614_11080.
* 2-Deoxy-D-ribose 1-phosphate <=> 2-Deoxy-D-ribose 5-phosphate (R02749, EC 5.4.2.7). Catalysed by phosphopentomutase: BS614_20545.
* 2-Deoxy-D-ribose 5-phosphate <=> D-Glyceraldehyde 3-phosphate. 2-Deoxy-D-ribose 5-phosphate <=> D-Glyceraldehyde 3-phosphate + Acetaldehyde (R01066, EC 4.1.2.4). Catalysed by deoxyribose-phosphate aldolase: BS614_20555.
* 2-Deoxy-D-ribose 5-phosphate <=> Deoxyribose. 2-Deoxy-D-ribose 5-phosphate + ADP <=> Deoxyribose + ATP (R02750, EC 2.7.1.15). Catalysed by ribokinase: BS614_03530, BS614_18465.
* 3-Oxoacyl-[acyl-carrier protein] <=> (3R)-3-Hydroxyacyl-[acyl-carrier protein]. (3R)-3-Hydroxyacyl-[acyl-carrier protein] + NADP+ <=> 3-Oxoacyl-[acyl-carrier protein] + NADPH + H+ (R02767, EC 1.1.1.100). Catalysed by 3-oxoacyl-[acyl-carrier protein] reductase: BS614_00545, BS614_07970, BS614_09230, BS614_14810, BS614_15340, BS614_18105, BS614_20090, BS614_20410, BS614_27015, fabG.
* (3R)-3-Hydroxyacyl-[acyl-carrier protein] <=> trans-2,3-Dehydroacyl-[acyl-carrier protein]. (3R)-3-Hydroxyacyl-[acyl-carrier protein] <=> trans-2,3-Dehydroacyl-[acyl-carrier protein] + H2O (R10208, EC 4.2.1.59). Catalysed by 3-hydroxyacyl-[acyl-carrier-protein] dehydratase: BS614_00145.
* UDP-N-acetylmuramoyl-L-alanine <=> UDP-N-acetylmuramoyl-L-alanyl-D-glutamate. ATP + UDP-N-acetylmuramoyl-L-alanine + D-Glutamate <=> ADP + Orthophosphate + UDP-N-acetylmuramoyl-L-alanyl-D-glutamate (R02783, EC 6.3.2.9). Catalysed by UDP-N-acetylmuramoylalanine--D-glutamate ligase: BS614_24470.
* UDP-N-acetylmuramoyl-L-alanyl-gamma-D-glutamyl-L-lysine <=> UDPMurNAc(oyl-L-Ala-D-gamma-Glu-L-Lys-D-Ala-D-Ala). ATP + UDP-N-acetylmuramoyl-L-alanyl-gamma-D-glutamyl-L-lysine + D-Alanyl-D-alanine <=> ADP + Orthophosphate + UDPMurNAc(oyl-L-Ala-D-gamma-Glu-L-Lys-D-Ala-D-Ala) (R04573, EC 6.3.2.10). Catalysed by UDP-N-acetylmuramoyl-tripeptide--D-alanyl-D-alanine ligase: BS614_24480.
* UDPMurNAc(oyl-L-Ala-D-gamma-Glu-L-Lys-D-Ala-D-Ala) <=> MurAc(oyl-L-Ala-D-gamma-Glu-L-Lys-D-Ala-D-Ala)-diphospho-undecaprenol. UDPMurNAc(oyl-L-Ala-D-gamma-Glu-L-Lys-D-Ala-D-Ala) + di-trans,poly-cis-Undecaprenyl phosphate <=> UMP + MurAc(oyl-L-Ala-D-gamma-Glu-L-Lys-D-Ala-D-Ala)-diphospho-undecaprenol (R05629, EC 2.7.8.13). Catalysed by phospho-N-acetylmuramoyl-pentapeptide-transferase: BS614_24475.
* MurAc(oyl-L-Ala-D-gamma-Glu-L-Lys-D-Ala-D-Ala)-diphospho-undecaprenol <=> Undecaprenyl-diphospho-N-acetylmuramoyl-(N-acetylglucosamine)-L-alanyl-gamma-D-glutamyl-L-lysyl-D-alanyl-D-alanine. MurAc(oyl-L-Ala-D-gamma-Glu-L-Lys-D-Ala-D-Ala)-diphospho-undecaprenol + UDP-N-acetyl-alpha-D-glucosamine <=> Undecaprenyl-diphospho-N-acetylmuramoyl-(N-acetylglucosamine)-L-alanyl-gamma-D-glutamyl-L-lysyl-D-alanyl-D-alanine + UDP (R05662, EC 2.4.1.227). Catalysed by UDP-N-acetylglucosamine--N-acetylmuramyl-(pentapeptide) pyrophosphoryl-undecaprenol N-acetylglucosamine transferase: BS614_24460.
* XTP <=> Xanthosine 5'-phosphate. XTP + H2O <=> Xanthosine 5'-phosphate + Diphosphate (R02720, EC 3.6.1.66). Catalysed by XTP/dITP diphosphohydrolase: BS614_27560.
* Pantetheine <=> Pantetheine 4'-phosphate. ATP + Pantetheine <=> ADP + Pantetheine 4'-phosphate (R02971, EC 2.7.1.33). Catalysed by type I pantothenate kinase: BS614_12545; type III pantothenate kinase: BS614_03345.
* 3-Mercaptolactate <=> Mercaptopyruvate. 3-Mercaptolactate + NAD+ <=> Mercaptopyruvate + NADH + H+ (R03104, EC 1.1.1.27). Catalysed by L-lactate dehydrogenase: BS614_06050, BS614_20945.
* UDP-N-acetylmuramoyl-L-alanine <=> UDP-N-acetylmuramate. ATP + UDP-N-acetylmuramate + L-Alanine <=> ADP + Orthophosphate + UDP-N-acetylmuramoyl-L-alanine (R03193, EC 6.3.2.8). Catalysed by UDP-N-acetylmuramate--alanine ligase: BS614_27355.
* O-Acetyl-L-homoserine <=> L-Cystathionine. O-Acetyl-L-homoserine + L-Cysteine <=> L-Cystathionine + Acetate (R03217, EC 2.5.1.48). Catalysed by cystathionine gamma-synthase: BS614_12905.
* 4-Trimethylammoniobutanal <=> 4-Trimethylammoniobutanoate. 4-Trimethylammoniobutanal + NAD+ + H2O <=> 4-Trimethylammoniobutanoate + NADH + H+ (R03283, EC 1.2.1.3). Catalysed by aldehyde dehydrogenase (NAD+): BS614_15550, BS614_20450, BS614_21400.
* 3-Hydroxyphenylacetate <=> 3,4-Dihydroxyphenylacetate. 3-Hydroxyphenylacetate + Oxygen + NADH + H+ <=> 3,4-Dihydroxyphenylacetate + NAD+ + H2O (R03299, EC 1.14.14.9). Catalysed by 4-hydroxyphenylacetate 3-monooxygenase: BS614_17050, BS614_22065.
* 2-Carboxy-2,5-dihydro-5-oxofuran-2-acetate <=> 2-Oxo-2,3-dihydrofuran-5-acetate. 2-Carboxy-2,5-dihydro-5-oxofuran-2-acetate <=> 2-Oxo-2,3-dihydrofuran-5-acetate + CO2 (R03470, EC 4.1.1.44). Catalysed by 4-carboxymuconolactone decarboxylase: BS614_13355.
* 2',3'-Cyclic AMP <=> 3'-AMP. 2',3'-Cyclic AMP + H2O <=> 3'-AMP (R03537, EC 3.1.4.16). Catalysed by 2',3'-cyclic-nucleotide 2'-phosphodiesterase / 3'-nucleotidase: BS614_02300, BS614_05930, BS614_08990; 2',3'-cyclic-nucleotide 2'-phosphodiesterase: BS614_15390.
* 3'-AMP <=> Adenosine. 3'-AMP + H2O <=> Adenosine + Orthophosphate (R01562, EC 3.1.3.6). Catalysed by 2',3'-cyclic-nucleotide 2'-phosphodiesterase / 3'-nucleotidase: BS614_02300, BS614_05930, BS614_08990.
* 2',3'-Cyclic UMP <=> 3'-UMP. 2',3'-Cyclic UMP + H2O <=> 3'-UMP (R03538, EC 3.1.4.16). Catalysed by 2',3'-cyclic-nucleotide 2'-phosphodiesterase / 3'-nucleotidase: BS614_02300, BS614_05930, BS614_08990; 2',3'-cyclic-nucleotide 2'-phosphodiesterase: BS614_15390.
* 3'-UMP <=> Uridine. 3'-UMP + H2O <=> Uridine + Orthophosphate (R01877, EC 3.1.3.6). Catalysed by 2',3'-cyclic-nucleotide 2'-phosphodiesterase / 3'-nucleotidase: BS614_02300, BS614_05930, BS614_08990.
* Carbamate <=> Carbamoyl phosphate. ATP + Carbamate <=> ADP + Carbamoyl phosphate (R01395, EC 6.3.5.5). Catalysed by carbamoyl-phosphate synthase large subunit: BS614_24295; carbamoyl-phosphate synthase small subunit: BS614_24300.
* L-Selenocysteine <=> L-Alanine + Hydrogen selenide. L-Selenocysteine + Reduced acceptor <=> Hydrogen selenide + L-Alanine + Acceptor (R03599, EC 4.4.1.16). Catalysed by cysteine desulfurase / selenocysteine lyase: BS614_13270.
* Glutaminyl-tRNA <=> L-Glutamine. ATP + L-Glutamine + tRNA(Gln) <=> AMP + Diphosphate + Glutaminyl-tRNA (R03652, EC 6.1.1.18). Catalysed by glutaminyl-tRNA synthetase: BS614_00530.
* Phylloquinone <=> Phylloquinol. Phylloquinone + NADH + H+ <=> Phylloquinol + NAD+ (R03816, EC 1.6.5.2). Catalysed by NAD(P)H dehydrogenase (quinone): BS614_01515, BS614_06745; NAD(P)H dehydrogenase (quinone): BS614_25280.
* Glutaminyl-tRNA <=> L-Glutamyl-tRNA(Gln). Glutaminyl-tRNA + L-Glutamate + Orthophosphate + ADP <=> L-Glutamyl-tRNA(Gln) + L-Glutamine + ATP + H2O (R03905, EC 6.3.5.7). Catalysed by aspartyl-tRNA(Asn)/glutamyl-tRNA(Gln) amidotransferase subunit A: BS614_26045, gatA (BS614_29030); aspartyl-tRNA(Asn)/glutamyl-tRNA(Gln) amidotransferase subunit B: BS614_29025; aspartyl-tRNA(Asn)/glutamyl-tRNA(Gln) amidotransferase subunit C: BS614_29035.
* L-Glutamyl-tRNA(Gln) <=> L-Glutamate. ATP + L-Glutamate + tRNA(Gln) <=> AMP + Diphosphate + L-Glutamyl-tRNA(Gln) (R03651, EC 6.1.1.24). Catalysed by nondiscriminating glutamyl-tRNA synthetase: BS614_30390.
* 2',3'-Cyclic CMP <=> 3'-CMP. 2',3'-Cyclic CMP + H2O <=> 3'-CMP (R03929, EC 3.1.4.16). Catalysed by 2',3'-cyclic-nucleotide 2'-phosphodiesterase / 3'-nucleotidase: BS614_02300, BS614_05930, BS614_08990; 2',3'-cyclic-nucleotide 2'-phosphodiesterase: BS614_15390.
* 3'-CMP <=> Cytidine. 3'-CMP + H2O <=> Cytidine + Orthophosphate (R02370, EC 3.1.3.6). Catalysed by 2',3'-cyclic-nucleotide 2'-phosphodiesterase / 3'-nucleotidase: BS614_02300, BS614_05930, BS614_08990.
* alpha-D-Galactosyl-(1->4)-beta-D-galactosyl-(1->4)-beta-D-glucosyl-(1<->1)-ceramide <=> Lactosylceramide. alpha-D-Galactosyl-(1->4)-beta-D-galactosyl-(1->4)-beta-D-glucosyl-(1<->1)-ceramide + H2O <=> D-Galactose + Lactosylceramide (R03618, EC 3.2.1.22). Catalysed by alpha-galactosidase: BS614_04710; alpha-galactosidase: BS614_07785, BS614_10790.
* 2-Methylbut-2-enoyl-CoA <=> (S)-2-Methylbutanoyl-CoA. (S)-2-Methylbutanoyl-CoA + Acceptor <=> 2-Methylbut-2-enoyl-CoA + Reduced acceptor (R03172, EC 1.3.8.7). Catalysed by acyl-CoA dehydrogenase: BS614_06295.
* 5-Hydroxyindoleacetaldehyde <=> 5-Hydroxyindoleacetate. 5-Hydroxyindoleacetaldehyde + NAD+ + H2O <=> 5-Hydroxyindoleacetate + H+ + NADH (R04903, EC 1.2.1.3). Catalysed by aldehyde dehydrogenase (NAD+): BS614_15550, BS614_20450, BS614_21400.
* L-Selenocysteine <=> L-Selenocystathionine. O-Phosphorylhomoserine + L-Selenocysteine <=> L-Selenocystathionine + Orthophosphate (R04944, EC 2.5.1.48). Catalysed by cystathionine gamma-synthase: BS614_12905.
* L-Selenocystathionine <=> Selenohomocysteine. L-Selenocystathionine + H2O <=> Selenohomocysteine + Ammonia + Pyruvate (R04941, EC 4.4.1.13). Catalysed by cysteine-S-conjugate beta-lyase: BS614_12910; cysteine-S-conjugate beta-lyase: BS614_09450, BS614_24170.
* Selenohomocysteine <=> L-Selenomethionine. Selenohomocysteine + 5-Methyltetrahydropteroyltri-L-glutamate <=> L-Selenomethionine + Tetrahydropteroyltri-L-glutamate (R09365, EC 2.1.1.13, 2.1.1.14). Catalysed by 5-methyltetrahydrofolate--homocysteine methyltransferase: BS614_21345; 5-methyltetrahydropteroyltriglutamate--homocysteine methyltransferase: BS614_18220; methionine synthase / methylenetetrahydrofolate reductase (NADH): BS614_23715.
* L-Selenomethionine <=> Selenomethionyl-tRNA(Met). ATP + L-Selenomethionine + tRNA(Met) <=> AMP + Diphosphate + Selenomethionyl-tRNA(Met) (R04773, EC 6.1.1.10). Catalysed by methionyl-tRNA synthetase: BS614_23215.
* L-Selenocysteine <=> L-Selenocystathionine. O-Succinyl-L-homoserine + L-Selenocysteine <=> L-Selenocystathionine + Succinate (R04946, EC 2.5.1.48). Catalysed by cystathionine gamma-synthase: BS614_12905.
* 2',3'-Cyclic GMP <=> Guanosine 3'-phosphate. 2',3'-Cyclic GMP + H2O <=> Guanosine 3'-phosphate (R05135, EC 3.1.4.16). Catalysed by 2',3'-cyclic-nucleotide 2'-phosphodiesterase / 3'-nucleotidase: BS614_02300, BS614_05930, BS614_08990; 2',3'-cyclic-nucleotide 2'-phosphodiesterase: BS614_15390.
* Guanosine 3'-phosphate <=> Guanosine. Guanosine 3'-phosphate + H2O <=> Guanosine + Orthophosphate (R02148, EC 3.1.3.6). Catalysed by 2',3'-cyclic-nucleotide 2'-phosphodiesterase / 3'-nucleotidase: BS614_02300, BS614_05930, BS614_08990.
* trans-3-Chloroacrylic acid <=> trans-3-Chloroallyl aldehyde. trans-3-Chloroallyl aldehyde + H2O <=> trans-3-Chloroacrylic acid + 2 H+ (R05237, EC 1.2.1.3). Catalysed by aldehyde dehydrogenase (NAD+): BS614_15550, BS614_20450, BS614_21400.
* trans-3-Chloroallyl aldehyde <=> trans-3-Chloro-2-propene-1-ol. trans-3-Chloro-2-propene-1-ol + NAD+ <=> trans-3-Chloroallyl aldehyde + NADH + H+ (R05233, EC 1.1.1.1). Catalysed by S-(hydroxymethyl)glutathione dehydrogenase / alcohol dehydrogenase: BS614_13780; acetaldehyde dehydrogenase / alcohol dehydrogenase: BS614_23275.
* cis-3-Chloroacrylic acid <=> cis-3-Chloroallyl aldehyde. cis-3-Chloroallyl aldehyde + H2O <=> cis-3-Chloroacrylic acid + 2 H+ (R05238, EC 1.2.1.3). Catalysed by aldehyde dehydrogenase (NAD+): BS614_15550, BS614_20450, BS614_21400.
* cis-3-Chloroallyl aldehyde <=> cis-3-Chloro-2-propene-1-ol. cis-3-Chloro-2-propene-1-ol + NAD+ <=> cis-3-Chloroallyl aldehyde + NADH + H+ (R05234, EC 1.1.1.1). Catalysed by S-(hydroxymethyl)glutathione dehydrogenase / alcohol dehydrogenase: BS614_13780; acetaldehyde dehydrogenase / alcohol dehydrogenase: BS614_23275.
* Chloroacetic acid <=> Chloroacetaldehyde. Chloroacetaldehyde + NAD+ + H2O <=> Chloroacetic acid + NADH + H+ (R05286, EC 1.2.1.3). Catalysed by aldehyde dehydrogenase (NAD+): BS614_15550, BS614_20450, BS614_21400.
* 4-Chlorocatechol <=> 5-Chloro-2-hydroxymuconic semialdehyde. 4-Chlorocatechol + Oxygen <=> 5-Chloro-2-hydroxymuconic semialdehyde (R05406, EC 1.13.11.2). Catalysed by catechol 2,3-dioxygenase: BS614_10450.
* Cobalt-precorrin 3 <=> Cobalt-precorrin 4. Cobalt-precorrin 3 + S-Adenosyl-L-methionine <=> Cobalt-precorrin 4 + S-Adenosyl-L-homocysteine (R05809, EC 2.1.1.131). Catalysed by precorrin-3B C17-methyltransferase / cobalt-factor III methyltransferase: BS614_19985.
* L-Allothreonine <=> Glycine. L-Allothreonine <=> Glycine + Acetaldehyde (R06171, EC 4.1.2.48). Catalysed by threonine aldolase: BS614_17950.
* (R)-Lipoate <=> Lipoyl-AMP. ATP + (R)-Lipoate <=> Diphosphate + Lipoyl-AMP (R07770, EC 6.3.1.20). Catalysed by lipoate---protein ligase: BS614_11200.
* 1D-chiro-Inositol <=> 1-Keto-D-chiro-inositol. 1D-chiro-Inositol + NAD+ <=> 1-Keto-D-chiro-inositol + NADH + H+ (R09951, EC 1.1.1.369). Catalysed by myo-inositol 2-dehydrogenase / D-chiro-inositol 1-dehydrogenase: BS614_04950.
* scyllo-Inositol <=> 2,4,6/3,5-Pentahydroxycyclohexanone. scyllo-Inositol + NADP+ <=> 2,4,6/3,5-Pentahydroxycyclohexanone + NADPH + H+ (R09954, EC 1.1.1.-). Catalysed by scyllo-inositol 2-dehydrogenase (NADP+): BS614_10715, BS614_20650.
* Linamarin <=> Acetone cyanohydrin. Linamarin + H2O <=> Acetone cyanohydrin + beta-D-Glucose (R10040, EC 3.2.1.21). Catalysed by beta-glucosidase: BS614_00830, BS614_04545, BS614_13055, BS614_14535, BS614_20170, BS614_28170, BS614_28760, BS614_28765; beta-glucosidase: BS614_28745, BS614_29420.
* Maltose 6'-phosphate <=> Maltose. Maltose 6'-phosphate + H2O <=> Maltose + Orthophosphate (R10486, EC 3.1.3.90). Catalysed by maltose 6'-phosphate phosphatase: BS614_04780.
* Propane-1,2-diol <=> Hydroxyacetone. Propane-1,2-diol + NAD+ <=> Hydroxyacetone + NADH + H+ (R10717, EC 1.1.1.6). Catalysed by glycerol dehydrogenase: gldA.
* (S)-2-Aminobutanoate <=> 2-Oxobutanoate. (S)-2-Aminobutanoate + 2-Oxoglutarate <=> 2-Oxobutanoate + L-Glutamate (R10991, EC 2.6.1.42). Catalysed by branched-chain amino acid aminotransferase: BS614_27240.
* (R)-Lipoate <=> Enzyme N6-(lipoyl)lysine. ATP + (R)-Lipoate + [Lipoyl-carrier protein]-L-lysine <=> Protein N6-(lipoyl)lysine + AMP + Diphosphate (R11143, EC 6.3.1.20). Catalysed by lipoate---protein ligase: BS614_11200.
* Isomaltose <=> D-Glucose. Isomaltose + H2O <=> alpha-D-Glucose + D-Glucose (R01718, EC 3.2.1.10). Catalysed by oligo-1,6-glucosidase: BS614_16615.
* Acyl-[acyl-carrier protein] <=> Acyl phosphate. Acyl-[acyl-carrier protein] + Orthophosphate <=> Acyl phosphate + Acyl-carrier protein (R12240, EC 2.3.1.274). Catalysed by phosphate acyltransferase: BS614_14795.
* (R)-Lipoate <=> Lipoylprotein. ATP + (R)-Lipoate + Glycine cleavage system H <=> Lipoylprotein + AMP + Diphosphate (R12433, EC 6.3.1.20). Catalysed by lipoate---protein ligase: BS614_11200.
* Dihydrolipoate <=> Dihydrolipoyl-AMP. ATP + Dihydrolipoate <=> Dihydrolipoyl-AMP + Diphosphate (R12434). Catalysed by lipoate---protein ligase: BS614_11200.
* Daidzin <=> Daidzein. Daidzin + H2O <=> Daidzein + beta-D-Glucose (R13051, EC 3.2.1.21). Catalysed by beta-glucosidase: BS614_00830, BS614_04545, BS614_13055, BS614_14535, BS614_20170, BS614_28170, BS614_28760, BS614_28765; beta-glucosidase: BS614_28745, BS614_29420.
* Acyl-[acyl-carrier protein] + Malonyl-[acyl-carrier protein] <=> 3-Oxoacyl-[acyl-carrier protein] + CO2 + Acyl-carrier protein (R02768, EC 2.3.1.179). Catalysed by 3-oxoacyl-[acyl-carrier-protein] synthase II: BS614_07960, BS614_08365, BS614_14820.

Other genes on the map:
* BS614_00230: ATP synthase F0 subunit A [K02108]
* BS614_00220: ATP synthase F0 subunit B [K02109]
* BS614_00225: F0F1 ATP synthase subunit C [K02110]
* BS614_00210: F0F1 ATP synthase subunit alpha [K02111; EC 7.1.2.2, 7.2.2.1]
* BS614_00200: F0F1 ATP synthase subunit beta [K02112; EC 7.1.2.2, 7.2.2.1]
* BS614_00215: ATP synthase F1 subunit delta [K02113]
* BS614_00195: F0F1 ATP synthase subunit epsilon [K02114]
* BS614_00205: F0F1 ATP synthase subunit gamma [K02115]
* BS614_06615: cytochrome c oxidase subunit I [K02274; EC 7.1.1.9]
* BS614_06610: cytochrome c oxidase subunit II [K02275; EC 7.1.1.9]
* BS614_12780: cytochrome C oxidase subunit II [K02275; EC 7.1.1.9]
* BS614_06620: cytochrome (ubi)quinol oxidase subunit III [K02276; EC 7.1.1.9]
* BS614_06625: cytochrome C oxidase subunit IV [K02277; EC 7.1.1.9]
* BS614_29400: cytochrome o ubiquinol oxidase subunit III [K02299]
* BS614_29395: cytochrome o ubiquinol oxidase subunit IV [K02300]
* BS614_14555: fucose isomerase [K02431; EC 5.1.3.29]
* BS614_27720: glucosamine-6-phosphate deaminase [K02564; EC 3.5.99.6]
* BS614_23835: carboxypeptidase [K03693]
* BS614_01650: pyridine nucleotide-disulfide oxidoreductase [K03885; EC 1.6.5.9]
* BS614_28270: FAD-dependent oxidoreductase [K03885; EC 1.6.5.9]
* BS614_22450: 2Fe-2S ferredoxin [K03886; EC 7.1.1.8]
* BS614_22445: cytochrome b6 [K03887; EC 7.1.1.8]
* BS614_22440: menaquinol-cytochrome C reductase [K03888; EC 7.1.1.8]
* BS614_02860: peptidase M15 [K07258; EC 3.4.16.4]
* BS614_03450: D-alanyl-D-alanine carboxypeptidase [K07258; EC 3.4.16.4]
* BS614_22785: D-alanyl-D-alanine carboxypeptidase [K07258; EC 3.4.16.4]
* BS614_22885: D-alanyl-D-alanine carboxypeptidase [K07258; EC 3.4.16.4]
* BS614_06495: peptidase M15 [K07260; EC 3.4.17.14]
* BS614_07000: D-Ala-D-Ala carboxypeptidase VanY [K07260; EC 3.4.17.14]
* BS614_17115: D-alanyl-D-alanine carboxypeptidase [K07260; EC 3.4.17.14]
* BS614_24490: stage V sporulation protein D [K08384]
* BS614_00330: phytoene dehydrogenase [K10210; EC 1.14.99.44]
* BS614_11385: hypothetical protein [K12555; EC 2.4.99.28, 3.4.16.4]
* BS614_21465: penicillin-binding protein [K12555; EC 2.4.99.28, 3.4.16.4]
* BS614_03565: carboxypeptidase [K21464; EC 2.4.99.28, 3.4.16.4]
* BS614_28505: cell division protein FtsI [K21465]

Modules complete in this genome:
* Lysine biosynthesis, DAP dehydrogenase pathway, aspartate => lysine (M00526)
* Lysine biosynthesis, DAP aminotransferase pathway, aspartate => lysine (M00527)
* Valine/isoleucine biosynthesis, pyruvate => valine / 2-oxobutanoate => isoleucine (M00019)
* Serine biosynthesis, glycerate-3P => serine (M00020)
* Cysteine biosynthesis, serine => cysteine (M00021)
* Shikimate pathway, phosphoenolpyruvate + erythrose-4P => chorismate (M00022)
* Riboflavin biosynthesis, plants and bacteria, GTP => riboflavin/FMN/FAD (M00125)
* Tetrahydrofolate biosynthesis, GTP => THF (M00126)
* C10-C20 isoprenoid biosynthesis, bacteria (M00364)
* Histidine biosynthesis, PRPP => histidine (M00026)
* Ornithine biosynthesis, glutamate => ornithine (M00028)
* Pyrimidine degradation, uracil => beta-alanine, thymine => 3-aminoisobutanoate (M00046)
* De novo purine biosynthesis, PRPP + glutamine => IMP (M00048)
* Adenine ribonucleotide biosynthesis, IMP => ADP,ATP (M00049)
* Guanine ribonucleotide biosynthesis, IMP => GDP,GTP (M00050)
* Pyrimidine ribonucleotide biosynthesis, UMP => UDP/UTP,CDP/CTP (M00052)
* Deoxyribonucleotide biosynthesis, ADP/GDP/CDP/UDP => dATP/dGTP/dCTP/dUTP (M00053)
* Methionine salvage pathway (M00034)
* beta-Oxidation, acyl-CoA synthesis (M00086)
* Polyamine biosynthesis, arginine => agmatine => putrescine => spermidine (M00133)
* Formaldehyde assimilation, ribulose monophosphate pathway (M00345)
* Citrate cycle, first carbon oxidation, oxaloacetate => 2-oxoglutarate (M00010)
* Citrate cycle, second carbon oxidation, 2-oxoglutarate => oxaloacetate (M00011)
* Glycolysis, core module involving three-carbon compounds (M00002)
* PRPP biosynthesis, ribose-5P => PRPP (M00005)
* Pentose phosphate pathway, oxidative phase, glucose-6P => ribulose-5P (M00006)
* Glycolysis (Embden-Meyerhof pathway), glucose => pyruvate (M00001)
* NAD biosynthesis, aspartate => quinolinate => NAD (M00115)
* Pantothenate biosynthesis, valine/L-aspartate => pantothenate (M00119)
* Citrate cycle (TCA cycle, Krebs cycle) (M00009)
* Proline biosynthesis, glutamate => proline (M00015)
* Methionine biosynthesis, aspartate => homoserine => methionine (M00017)
* Threonine biosynthesis, aspartate => homoserine => threonine (M00018)
* Coenzyme A biosynthesis, pantothenate => CoA (M00120)
* Cobalamin biosynthesis, cobyrinate a,c-diamide => cobalamin (M00122)
* C5 isoprenoid biosynthesis, non-mevalonate pathway (M00096)
* Assimilatory sulfate reduction, sulfate => H2S (M00176)
* Cytochrome bc1 complex respiratory unit (M00151)
* Cytochrome c oxidase, prokaryotes (M00155)
* UDP-Glc biosynthesis, Glc => UDP-Glc (M00549)
* Glycine cleavage system (M00621)
* Galactose degradation, Leloir pathway, galactose => alpha-D-glucose-1P (M00632)
* Assimilatory nitrate reduction, nitrate => ammonia (M00531)
* UDP-Gal biosynthesis, Gal => UDP-Gal (M00554)
* Isoleucine biosynthesis, threonine => 2-oxobutanoate => isoleucine (M00570)
* Galacturonate degradation, bacteria, galacturonate => pyruvate + glyceraldehyde-3P (M00631)
* F-type ATPase, prokaryotes and chloroplasts (M00157)
* Phosphate acetyltransferase-acetate kinase pathway, acetyl-CoA => acetate (M00579)
* Leucine biosynthesis, 2-oxoisovalerate => 2-oxoisocaproate (M00432)
* Fatty acid biosynthesis, initiation (M00082)
* Fatty acid biosynthesis, elongation (M00083)
* CAM (Crassulacean acid metabolism), dark (M00168)
* Pyruvate oxidation, pyruvate => acetyl-CoA (M00307)
* Phosphatidylethanolamine (PE) biosynthesis, PA => PS => PE (M00093)
* Arginine biosynthesis, ornithine => arginine (M00844)
* dTDP-L-Rha biosynthesis, Glc-1P => dTDP-L-Rha (M00793)
* Glycogen biosynthesis, glucose-1P => glycogen/starch (M00854)
* Lipoic acid biosynthesis, plants and bacteria, octanoyl-ACP => dihydrolipoyl-E2/H (M00881)
* Molybdenum cofactor biosynthesis, GTP => molybdenum cofactor (M00880)
* Pyrimidine deoxyribonucleotide biosynthesis, UDP => dTTP (M00938)
* Proline degradation, proline => glutamate (M00970)
* Proline metabolism (M00972)
* Heme biosynthesis, bacteria, glutamyl-tRNA => coproporphyrin III => heme (M00926)
* UDP-GlcNAc biosynthesis, prokaryotes, Fru-6P => UDP-GlcNAc (M00909)
* Adenine ribonucleotide degradation, AMP => Urate (M00958)
* Pyridoxal phosphate biosynthesis, R5P + glyceraldehyde-3P + glutamine => pyridoxal-P (M00916)
* Thiamine salvage pathway, HMP/HET => TMP (M00899)
* UDP-MurNAc biosynthesis, Fru-6P => UDP-MurNAc (M00995)
* PreQ1 biosynthesis, GTP => 7-Aminomethyl-7-deazaguanine (M00988)
